Biosynthesis of nucleotide sugars - Alicyclobacillus cycloheptanicus
KEGG pathway acyc01250
Organism: Alicyclobacillus cycloheptanicus (Prokaryotes > Bacteria > Bacilli > Alicyclobacillus)
The steps and any description are KEGG's general ones. This genome's genes are matched to them by orthology.
Class: Pathway map

UDP-MurNAc biosynthesis, Fru-6P => UDP-MurNAc (module M00995, complete in this genome):
Step 1: D-Fructose 6-phosphate => D-Glucosamine 6-phosphate. L-Glutamine + D-Fructose 6-phosphate <=> L-Glutamate + D-Glucosamine 6-phosphate (R00768, EC 2.6.1.16). Catalysed by glutamine---fructose-6-phosphate transaminase (isomerizing): glmS (JI721_07975).
Step 2: D-Glucosamine 6-phosphate => alpha-D-Glucosamine 1-phosphate. alpha-D-Glucosamine 1-phosphate <=> D-Glucosamine 6-phosphate (R02060, EC 5.4.2.10). Catalysed by phosphoglucosamine mutase: JI721_07970.
Step 3: alpha-D-Glucosamine 1-phosphate => N-Acetyl-alpha-D-glucosamine 1-phosphate. Acetyl-CoA + alpha-D-Glucosamine 1-phosphate <=> CoA + N-Acetyl-alpha-D-glucosamine 1-phosphate (R05332, EC 2.3.1.157). Catalysed by bifunctional UDP-N-acetylglucosamine pyrophosphorylase / glucosamine-1-phosphate N-acetyltransferase: glmU (JI721_07405).
Step 4: N-Acetyl-alpha-D-glucosamine 1-phosphate => UDP-N-acetyl-alpha-D-glucosamine. UTP + N-Acetyl-alpha-D-glucosamine 1-phosphate <=> Diphosphate + UDP-N-acetyl-alpha-D-glucosamine (R00416, EC 2.7.7.23). Catalysed by bifunctional UDP-N-acetylglucosamine pyrophosphorylase / glucosamine-1-phosphate N-acetyltransferase: glmU.
Step 5: UDP-N-acetyl-alpha-D-glucosamine => UDP-N-acetyl-3-(1-carboxyvinyl)-D-glucosamine. Phosphoenolpyruvate + UDP-N-acetyl-alpha-D-glucosamine <=> UDP-N-acetyl-3-(1-carboxyvinyl)-D-glucosamine + Orthophosphate (R00660, EC 2.5.1.7). Catalysed by UDP-N-acetylglucosamine 1-carboxyvinyltransferase: murA (JI721_01015), murA (JI721_05555).
Step 6: UDP-N-acetyl-3-(1-carboxyvinyl)-D-glucosamine => UDP-N-acetylmuramate. UDP-N-acetylmuramate + NAD+ <=> UDP-N-acetyl-3-(1-carboxyvinyl)-D-glucosamine + NADH + H+ (R03191, EC 1.3.1.98). Catalysed by UDP-N-acetylmuramate dehydrogenase: murB (JI721_01020). Alternatively: UDP-N-acetylmuramate + NADP+ <=> UDP-N-acetyl-3-(1-carboxyvinyl)-D-glucosamine + NADPH + H+ (R03192, EC 1.3.1.98). Catalysed by UDP-N-acetylmuramate dehydrogenase: murB.

UDP-Glc biosynthesis, Glc => UDP-Glc (module M00549, complete in this genome):
Step 1: alpha-D-Glucose => alpha-D-Glucose 6-phosphate. ATP + alpha-D-Glucose <=> ADP + alpha-D-Glucose 6-phosphate (R01786, EC 2.7.1.2). Catalysed by glucokinase: JI721_06745, JI721_08545.
Step 2: alpha-D-Glucose 6-phosphate => D-Glucose 1-phosphate. D-Glucose 1-phosphate <=> alpha-D-Glucose 6-phosphate (R00959, EC 5.4.2.2). Catalysed by phosphoglucomutase: JI721_08350; phosphomannomutase / phosphoglucomutase: JI721_02455.
Step 3: D-Glucose 1-phosphate => UDP-glucose. UTP + D-Glucose 1-phosphate <=> Diphosphate + UDP-glucose (R00289, EC 2.7.7.9). Catalysed by UTP--glucose-1-phosphate uridylyltransferase: galU (JI721_13240).

GDP-Man biosynthesis, Fru-6P => GDP-Man (module M01000, complete in this genome):
Step 1: D-Fructose 6-phosphate <=> D-Mannose 6-phosphate. D-Mannose 6-phosphate <=> D-Fructose 6-phosphate (R00772, EC 5.3.1.8). Catalysed by mannose-6-phosphate isomerase: JI721_02445.
Step 2: D-Mannose 6-phosphate <=> D-Mannose 1-phosphate (R01818, EC 5.4.2.8). Catalysed by phosphomannomutase / phosphoglucomutase: JI721_02455.
Step 3: D-Mannose 1-phosphate => GDP-mannose. GTP + D-Mannose 1-phosphate <=> Diphosphate + GDP-mannose (R00885, EC 2.7.7.13). Catalysed by mannose-1-phosphate guanylyltransferase: JI721_02470; mannose-1-phosphate guanylyltransferase: JI721_13235.

Further reactions:
- UDP-N-acetyl-alpha-D-glucosamine => UDP-N-acetyl-2-amino-2-deoxy-D-glucuronate. UDP-N-acetyl-alpha-D-glucosamine + 2 NAD+ + H2O <=> UDP-N-acetyl-2-amino-2-deoxy-D-glucuronate + 2 NADH + 2 H+ (R00421, EC 1.1.1.136). Catalysed by UDP-N-acetyl-D-glucosamine dehydrogenase: JI721_08060.
- 1,6-Anhydro-N-acetyl-beta-muramate => N-Acetylmuramic acid 6-phosphate. ATP + 1,6-Anhydro-N-acetyl-beta-muramate + H2O <=> ADP + N-Acetylmuramic acid 6-phosphate (R12755, EC 2.7.1.170). Catalysed by anhydro-N-acetylmuramic acid kinase: JI721_05130.
- UDP-N-acetyl-alpha-D-glucosamine <=> UDP-N-acetyl-D-mannosamine (R00420, EC 5.1.3.14). Catalysed by UDP-N-acetylglucosamine 2-epimerase (non-hydrolysing): wecB (JI721_05670).
- UDP-glucose <=> UDP-alpha-D-galactose (R00291, EC 5.1.3.2). Catalysed by UDP-glucose 4-epimerase: JI721_11895.
- alpha-D-Glucose 6-phosphate <=> D-Fructose 6-phosphate (R13199, EC 5.3.1.9). Catalysed by glucose-6-phosphate isomerase: JI721_14840.
- UDP-glucose => UDP-6-sulfoquinovose. UDP-glucose + Sulfite <=> UDP-6-sulfoquinovose + H2O (R05775, EC 3.13.1.1). Catalysed by UDP-sulfoquinovose synthase: JI721_00725.
- D-Fructose => D-Fructose 6-phosphate. ATP + D-Fructose <=> ADP + D-Fructose 6-phosphate (R00760, EC 2.7.1.4). Catalysed by fructokinase: JI721_10895.

Modules complete in this genome:
- UDP-Glc biosynthesis, Glc => UDP-Glc (M00549)
- UDP-GlcNAc biosynthesis, prokaryotes, Fru-6P => UDP-GlcNAc (M00909)
- UDP-MurNAc biosynthesis, Fru-6P => UDP-MurNAc (M00995)
- GDP-Man biosynthesis, Fru-6P => GDP-Man (M01000)
